One subsystem of 2702.165 (emmamglass/bacterialvaginosis_interactions), a genome-scale metabolic model of Gardnerella vaginalis: 20 reactions and 2 genes.
The model file names no subsystems; reactions are grouped by the subsystem or pathway that their identifiers have in BiGG, VMH, KEGG or MetaCyc, so a group may be only a fragment of its pathway.
Identifiers like abs:AZOBR_p1130155 are KEGG genes, often of other species, which seem to stand in for this genome's matching genes.

reaction | equation | compartment | EC | gene rule | PMID
glutathione-S-transferase | 2,3-Epoxyaflatoxin B1 + GSH <=> Aflatoxin B1exo-8,9-epoxide-GSH | cytosol | 2.5.1.18 | abs:AZOBR_p1130155 | -
1,1-Dichloroethylene-Epoxide:Glutathione S-(Chloroepoxyethyl)Transferase [2-(S-Glutathionyl)Acetyl-Chloride-Forming] | 2,2-Dichlorooxirane + GSH <=> 2-(S-Glutathionyl)acetyl chloride + Cl- + H+ | cytosol | 2.5.1.18 | abs:AZOBR_p1130155 | -
Trichloroethene:Glutathione S-(1,2-Dichlorovinyl)Transferase | TCE + GSH <=> DCVG + H+ + Cl- | cytosol | 2.5.1.18 | abs:AZOBR_p1130155 | -
2-(S-Glutathionyl)Acetyl-Chloride:Glutathione 2-(S-Glutathionyl)Acetyltransferase | GSH + 2-(S-Glutathionyl)acetyl chloride <=> 2-(S-Glutathionyl)acetyl glutathione + H+ + Cl- | cytosol | 2.5.1.18 | abs:AZOBR_p1130155 | -
Chloroacetyl-Chloride:Glutathione S-Chloroacetyltransferase | Chloroacetyl chloride + GSH <=> S-(2-Chloroacetyl)glutathione + H+ + Cl- | cytosol | 2.5.1.18 | abs:AZOBR_p1130155 | -
1-Nitro-5-Hydroxy-6-Glutathionyl-5,6-Dihydronaphthalene Glutathione-Lyase (Epoxide-Forming) | 1-Nitronaphthalene-5,6-oxide + GSH <=> 1-Nitro-5-hydroxy-6-glutathionyl-5,6-dihydronaphthalene | cytosol | 2.5.1.18 | abs:AZOBR_p1130155 | -
1-Nitro-7-Hydroxy-8-Glutathionyl-7,8-Dihydronaphthalene Glutathione-Lyase (Epoxide-Forming) | 1-Nitronaphthalene-7,8-oxide + GSH <=> 1-Nitro-7-hydroxy-8-glutathionyl-7,8-dihydronaphthalene | cytosol | 2.5.1.18 | abs:AZOBR_p1130155 | -
2,3-Dihydro-2-S-Glutathionyl-3-Hydroxy Bromobenzene Glutathione-Lyase (Epoxide-Forming) | Bromobenzene-2,3-oxide + GSH <=> 2,3-Dihydro-2-S-glutathionyl-3-hydroxy bromobenzene | cytosol | 2.5.1.18 | abs:AZOBR_p1130155 | -
7,8-dihydro-7-hydroxy-8-S-glutathionyl-benzo[a]pyrene hydrolase | Benzo[a]pyrene-cis-7,8-dihydrodiol + GSH <=> 7,8-Dihydro-7-hydroxy-8-S-glutathionyl-benzo[a]pyrene + H2O | cytosol | 2.5.1.18 | abs:AZOBR_p1130155 | -
(1S)-Hydroxy-(2S)-Glutathionyl-1,2-Dihydronaphthalene Glutathione-Lyase (Epoxide-Forming) | (1S,2R)-Naphthalene epoxide + GSH <=> (1S)-Hydroxy-(2S)-glutathionyl-1,2-dihydronaphthalene | cytosol | 2.5.1.18 | abs:AZOBR_p1130155 | -
S-(2,2-Dichloro-1-Hydroxy)Ethyl-Glutathione 2,2-Dichloroacetaldehyde-Lyase (Glutathione-Forming) | 2,2-Dichloroacetaldehyde + GSH <=> S-(2,2-Dichloro-1-hydroxy)ethyl glutathione | cytosol | 2.5.1.18 | abs:AZOBR_p1130155 | -
4,5-Dihydro-4-Hydroxy-5-S-Glutathionyl-Benzo[A]Pyrene Glutathione-Lyase (Epoxide-Forming) | Benzo[a]pyrene-4,5-oxide + GSH <=> 4,5-Dihydro-4-hydroxy-5-S-glutathionyl-benzo[a]pyrene | cytosol | 2.5.1.18 | abs:AZOBR_p1130155 | -
2-Bromoacetaldehyde:Glutathione S-(Formylmethyl)Transferase | 2-Bromoacetaldehyde + GSH <=> HBr + S-(Formylmethyl)glutathione + H+ | cytosol | 2.5.1.18 | abs:AZOBR_p1130155 | -
1,2-Dibromoethane:Glutathione Ethylenetransferase | 1,2-Dibromoethane + GSH <=> Glutathione episulfonium ion + H+ + 2 HBr | cytosol | 2.5.1.18 | abs:AZOBR_p1130155 | -
(1R)-Glutathionyl-(2R)-Hydroxy-1,2-Dihydronaphthalene Glutathione-Lyase (Epoxide-Forming) | GSH + (1S,2R)-Naphthalene epoxide <=> (1R)-Glutathionyl-(2R)-hydroxy-1,2-dihydronaphthalene | cytosol | 2.5.1.18 | abs:AZOBR_p1130155 | -
3,4-Dihydro-3-Hydroxy-4-S-Glutathionyl Bromobenzene Glutathione-Lyase (Epoxide-Forming) | Bromobenzene-3,4-oxide + GSH <=> 3,4-Dihydro-3-hydroxy-4-S-glutathionyl bromobenzene | cytosol | 2.5.1.18 | abs:AZOBR_p1130155 | -
1-Nitro-5-Glutathionyl-6-Hydroxy-5,6-Dihydronaphthalene Glutathione-Lyase (Epoxide-Forming) | GSH + 1-Nitronaphthalene-5,6-oxide <=> 1-Nitro-5-glutathionyl-6-hydroxy-5,6-dihydronaphthalene | cytosol | 2.5.1.18 | abs:AZOBR_p1130155 | -
(1R)-Hydroxy-(2R)-Glutathionyl-1,2-Dihydronaphthalene Glutathione-Lyase (Epoxide-Forming) | (1R,2S)-Naphthalene epoxide + GSH <=> (1R)-Hydroxy-(2R)-glutathionyl-1,2-dihydronaphthalene | cytosol | 2.5.1.18 | abs:AZOBR_p1130155 | -
1-Nitro-7-Glutathionyl-8-Hydroxy-7,8-Dihydronaphthalene Glutathione-Lyase (Epoxide-Forming) | GSH + 1-Nitronaphthalene-7,8-oxide <=> 1-Nitro-7-glutathionyl-8-hydroxy-7,8-dihydronaphthalene | cytosol | 2.5.1.18 | abs:AZOBR_p1130155 | -
Trichloroethanol:NAD+ oxidoreductase | Chloral hydrate + NADH + H+ <=> Trichloroethanol + H2O + NAD | cytosol | 1.1.1.1 | gvg:HMPREF0421_20841 | -

Genes: abs:AZOBR_p1130155, gvg:HMPREF0421_20841

Subsystem: Metabolism of xenobiotics by cytochrome P450